One subsystem of Lactobacillus reuteri DSM 20016 (Tjmoutinho/Lactobacillus), a genome-scale metabolic model of Limosilactobacillus reuteri subsp. reuteri JCM 1112 = DSM 20016: 3 reactions and 4 genes.
The model file names no subsystems; reactions are grouped by the subsystem or pathway that their identifiers have in BiGG, VMH, KEGG or MetaCyc, so a group may be only a fragment of its pathway.

1. 4-hydroxy-5-phenyltetrahydro-1,3-oxazin-2-one:NAD+ oxidoreductase, EC 1.1.1.1
   NAD + 4-Hydroxy-5-phenyltetrahydro-1,3-oxazin-2-one <=> NADH + H+ + 5-Phenyl-1,3-oxazinane-2,4-dione  (cytosol)
   Genes: 557436_._17_._peg_._127 or 557436_._17_._peg_._1348 or 557436_._17_._peg_._1625 or 557436_._17_._peg_._1890

2. alcophosphamide:NAD+ oxidoreductase, EC 1.1.1.1
   NADH + H+ + Aldophosphamide <=> NAD + Alcophosphamide  (cytosol)
   Genes: 557436_._17_._peg_._127 or 557436_._17_._peg_._1348 or 557436_._17_._peg_._1625 or 557436_._17_._peg_._1890

3. 2-phenyl-1,3-propanediol monocarbamate:NAD+ oxidoreductase, EC 1.1.1.1
   NAD + 2-Phenyl-1,3-propanediol monocarbamate <=> NADH + H+ + 3-Carbamoyl-2-phenylpropionaldehyde  (cytosol)
   Genes: 557436_._17_._peg_._127 or 557436_._17_._peg_._1348 or 557436_._17_._peg_._1625 or 557436_._17_._peg_._1890

Genes: 557436_._17_._peg_._127, 557436_._17_._peg_._1348, 557436_._17_._peg_._1625, 557436_._17_._peg_._1890

Subsystem: Drug metabolism - cytochrome P450